P1_H3 (Mvgnu/glyclact): Lysine biosynthesis
Organism: an organism or community that the file does not name
3 reactions and 3 genes.
The model file names no subsystems; reactions are grouped by the subsystem or pathway that their identifiers have in BiGG, VMH, KEGG or MetaCyc, so a group may be only a fragment of its pathway.

reaction | equation | compartment | EC | gene rule | PMID
THPAT: L-2,3,4,5-tetrahydrodipicolinate N2-acetyltransferase | Acetyl-CoA + H2O + 2,3,4,5-Tetrahydrodipicolinate ⇌ CoA + N-Acetyl-L-2-amino-6-oxopimelate | cytosol | 2.3.1.-, 2.3.1.89 | PNJCJDOM_04102 | -
ADAPAT: E N-acetyl-L,L-diaminopimelate aminotransferase | L-Glutamate + N-Acetyl-L-2-amino-6-oxopimelate ⇌ 2-Oxoglutarate + N6-Acetyl-LL-2,6-diaminoheptanedioate | cytosol | 2.6.1.- | PNJCJDOM_03948 | -
DAPDA: N-acetyl-L,L-diaminopimelate deacetylase | H2O + N6-Acetyl-LL-2,6-diaminoheptanedioate ⇌ LL-2,6-Diaminoheptanedioate + Acetate | cytosol | 3.5.1.47 | PNJCJDOM_02156 | -

Genes: PNJCJDOM_03948, PNJCJDOM_02156, PNJCJDOM_04102